Transport, extracellular in an organism or community that the file does not name
Subsystem of SRR9275130.asm1 (Gibbons-Lab/2021_microbiome_course_data), a genome-scale metabolic model of an organism or community that the file does not name. It holds 41 reactions and 29 genes.
The model file names no subsystems; reactions are grouped by the subsystem or pathway that their identifiers have in BiGG, VMH, KEGG or MetaCyc, so a group may be only a fragment of its pathway.

reaction | equation | compartment | EC | gene rule | PMID
Acetaldehyde reversible transport | Acetaldehyde [extracellular space] ⇌ Acetaldehyde [cytosol] | several | - | none (spontaneous) | -
L alanine reversible transport via proton symport | L-Alanine [extracellular space] + H+ [extracellular space] → L-Alanine [cytosol] + H+ [cytosol] | several | - | k141_328_16 | -
Alanine-Sodium symporter | L-Alanine [extracellular space] + Sodium [extracellular space] → L-Alanine [cytosol] + Sodium [cytosol] | several | - | k141_262_117 or k141_321_8 or k141_328_16 | -
L arganine reversible transport via proton symport | L-Arginine [extracellular space] + H+ [extracellular space] → L-Arginine [cytosol] + H+ [cytosol] | several | - | k141_321_8 | -
ARGtiDF | L-Arginine [extracellular space] ⇌ L-Arginine [cytosol] | several | - | k141_321_8 | -
L-asparagine transport in via sodium symport | L-Asparagine [extracellular space] + Sodium [extracellular space] → L-Asparagine [cytosol] + Sodium [cytosol] | several | - | k141_262_117 | -
Benzoate transport (diffusion) | Benzoate [extracellular space] ⇌ Benzoate [cytosol] | several | - | none (spontaneous) | -
CAATPS | ATP [cytosol] + 2 Calcium [cytosol] + H2O [cytosol] → ADP [cytosol] + 2 Calcium [extracellular space] + H+ [extracellular space] + Phosphate [cytosol] | several | - | k141_33_20 | -
CO2 transporter via diffusion | CO2 [extracellular space] ⇌ CO2 [cytosol] | several | - | none (spontaneous) | -
Deoxyribose transport via ABC system | ATP [cytosol] + Deoxyribose [extracellular space] + H2O [cytosol] → ADP [cytosol] + Deoxyribose [cytosol] + H+ [cytosol] + Phosphate [cytosol] | several | - | k141_199_29 | -
D lactate transport via proton symport | H+ [extracellular space] + D-Lactate [extracellular space] → H+ [cytosol] + D-Lactate [cytosol] | several | - | k141_190_75 | -
Ethanolamine transport via diffusion  extracellular | Ethanolamine [extracellular space] ⇌ Ethanolamine [cytosol] | several | - | - | -
Iron  II  transport | Fe2+ [extracellular space] → Fe2+ [cytosol] | several | - | k141_165_22 or k141_190_65 or k141_284_7 or k141_297_23 or k141_34_44 | -
Glycoaldehydye reversible transport | Glycolaldehyde [extracellular space] ⇌ Glycolaldehyde [cytosol] | several | - | - | -
D-glucose transport in via proton symport | D-Glucose [extracellular space] + H+ [extracellular space] → D-Glucose [cytosol] + H+ [cytosol] | several | - | k141_46_79 or k141_60_4 | -
Glycolate transport via proton symport, reversible | Glycolate [extracellular space] + H+ [extracellular space] → Glycolate [cytosol] + H+ [cytosol] | several | - | k141_190_75 | -
Glycine reversible transport via proton symport | Glycine [extracellular space] + H+ [extracellular space] → Glycine [cytosol] + H+ [cytosol] | several | - | k141_328_16 | -
Glycine transport via sodium symport | Glycine [extracellular space] + Sodium [extracellular space] → Glycine [cytosol] + Sodium [cytosol] | several | - | k141_262_117 | -
Guanine transport | Guanine [extracellular space] ⇌ Guanine [cytosol] | several | - | k141_249_54 | -
H2O transport via diffusion | H2O [extracellular space] ⇌ H2O [cytosol] | several | - | k141_202_44 or k141_46_79 (can also be spontaneous) | -
Potassium reversible transport  via proton symport | H+ [extracellular space] + Potassium [extracellular space] → H+ [cytosol] + Potassium [cytosol] | several | - | k141_194_17 or (k141_194_16 and k141_194_17) | -
Lactose transport via proton symport | H+ [extracellular space] + Lactose [extracellular space] → H+ [cytosol] + Lactose [cytosol] | several | - | - | -
LYStiDF | L-Lysine [extracellular space] ⇌ L-Lysine [cytosol] | several | - | k141_321_8 | -
L lactate reversible transport via proton symport | H+ [extracellular space] + L-Lactate [extracellular space] → H+ [cytosol] + L-Lactate [cytosol] | several | - | k141_190_75 | -
Nicotinic acid transport | Nicotinate [extracellular space] ⇌ Nicotinate [cytosol] | several | - | - | -
Sodium transport (uniport) | Sodium [extracellular space] → Sodium [cytosol] | several | - | k141_202_44 or k141_46_79 | -
Sodium proton antiporter  HNA is 11 | H+ [extracellular space] + Sodium [cytosol] → H+ [cytosol] + Sodium [extracellular space] | several | - | k141_228_73 or k141_262_14 or k141_30_36 or k141_41_12 | -
Nicotinamide acid uptake | Nicotinamide [extracellular space] ⇌ Nicotinamide [cytosol] | several | - | - | -
Ammonia reversible transport | Ammonium [extracellular space] ⇌ Ammonium [cytosol] | several | - | k141_228_187 | -
NO transport (diffusion) | Nitric oxide [extracellular space] ⇌ Nitric oxide [cytosol] | several | - | - | -
Ornithine transport via diffusion | Ornithine [extracellular space] ⇌ Ornithine [cytosol] | several | - | k141_321_8 | -
Heme transport | Protoheme [extracellular space] ⇌ Protoheme [cytosol] | several | - | - | -
Phosphate reversible transport via symport | H+ [extracellular space] + Phosphate [extracellular space] → H+ [cytosol] + Phosphate [cytosol] | several | - | k141_190_70 | -
L proline reversible transport via proton symport | H+ [extracellular space] + L-Proline [extracellular space] → H+ [cytosol] + L-Proline [cytosol] | several | - | k141_183_28 | -
Na+/Proline-L symporter | Sodium [extracellular space] + L-Proline [extracellular space] → Sodium [cytosol] + L-Proline [cytosol] | several | - | k141_273_61 | -
Spermidine transport in via proton antiport | H+ [extracellular space] + Spermidine [cytosol] → H+ [cytosol] + Spermidine [extracellular space] | several | - | k141_60_4 | -
Succinate transport via proton symport | H+ [extracellular space] + Succinate [extracellular space] → H+ [cytosol] + Succinate [cytosol] | several | - | k141_202_46 | -
Thymine reversible transport via facilated diffusion | Thymine [extracellular space] ⇌ Thymine [cytosol] | several | - | k141_249_54 | -
Uracil transport via facilated diffusion | Uracil [extracellular space] ⇌ Uracil [cytosol] | several | - | k141_249_54 or k141_318_20 | -
Urea transport via facilitate diffusion | Urea [extracellular space] ⇌ Urea [cytosol] | several | - | k141_202_44 or k141_46_79 | -
D xylose reversible transport | D-Xylose [extracellular space] ⇌ D-Xylose [cytosol] | several | - | k141_105_53 or k141_119_2 | -